Chlorocyclohexane and chlorobenzene degradation - Sphingomonas sp. LM7
KEGG pathway splm00361
Organism: Sphingomonas sp. LM7 (Prokaryotes > Bacteria > Alphaproteobacteria > Sphingomonas)
Derived from the reference map by orthology, which does not show that the pathway is active here.
Class: Metabolism > Xenobiotics biodegradation and metabolism

## Reactions
  2,5-Dichloro-carboxymethylenebut-2-en-4-olide => 2,5-Dichloro-4-oxohex-2-enedioate. 2,5-Dichloro-carboxymethylenebut-2-en-4-olide + H2O <=> 2,5-Dichloro-4-oxohex-2-enedioate (R06835, EC 3.1.1.45). Catalysed by carboxymethylenebutenolidase: BXU08_10275, BXU08_14325.
  cis-2-Chloro-4-carboxymethylenebut-2-en-1,4-olide => 2-Chloromaleylacetate. cis-2-Chloro-4-carboxymethylenebut-2-en-1,4-olide + H2O <=> 2-Chloromaleylacetate (R05511, EC 3.1.1.45). Catalysed by carboxymethylenebutenolidase: BXU08_10275, BXU08_14325.
  trans-4-Carboxymethylenebut-2-en-4-olide => 2-Maleylacetate. trans-4-Carboxymethylenebut-2-en-4-olide + H2O <=> 2-Maleylacetate (R06838, EC 3.1.1.45). Catalysed by carboxymethylenebutenolidase: BXU08_10275, BXU08_14325.
  cis-4-Carboxymethylenebut-2-en-4-olide => 2-Maleylacetate. cis-4-Carboxymethylenebut-2-en-4-olide + H2O <=> 2-Maleylacetate (R03893, EC 3.1.1.45). Catalysed by carboxymethylenebutenolidase: BXU08_10275, BXU08_14325.
  Protoanemonin => cis-Acetylacrylate. Protoanemonin + H2O <=> cis-Acetylacrylate (R05510, EC 3.1.1.45). Catalysed by carboxymethylenebutenolidase: BXU08_10275, BXU08_14325.
  2,3,5-Trichlorodienelactone => 2,3,5-Trichloromaleylacetate. 2,3,5-Trichlorodienelactone + H2O <=> 2,3,5-Trichloromaleylacetate (R09136, EC 3.1.1.45). Catalysed by carboxymethylenebutenolidase: BXU08_10275, BXU08_14325.

## Other genes on the map
  BXU08_10645: hydrolase
